One subsystem of Bacteroides thetaiotaomicron VPI-5482 (mmundy42/cobrababel), a genome-scale metabolic model of Bacteroides thetaiotaomicron: 3 reactions.
The model file names no subsystems; reactions are grouped by the subsystem or pathway that their identifiers have in BiGG, VMH, KEGG or MetaCyc, so a group may be only a fragment of its pathway.

reaction | equation | compartment | EC | gene rule | PMID
beta-glucuronidase, hyaluronan degradation | H2O + hyaluronan -> D-glucuronate + hyaluronan degradation product 1 | extracellular | 3.2.1.31 | - | -
beta-N-acetylhexosaminidase, hyaluronan degradation | H2O + hyaluronan degradation product 1 -> N-acetyl-D-glucosamine + hyaluronan biosynthesis, precursor 1 | extracellular | 3.2.1.52 | - | -
beta-glucuronidase, hyaluronan degradation | 2 H2O + hyaluronan biosynthesis, precursor 1 -> N-acetyl-D-glucosamine + D-glucuronate | extracellular | 3.2.1.31 | - | -

Subsystem: Hyaluronan metabolism